Organism: Bos taurus
Category: Metabolite Pathway / Metabolic
Propagated by homology from SMP0017537

## Description
A triglyceride (TG, triacylglycerol, TAG, or triacylglyceride) is an ester derived from glycerol and three fatty acids. Triglycerides are the main constituents of body fat in humans and other animals, as well as vegetable fat. They are also present in the blood to enable the bidirectional transference of adipose fat and blood glucose from the liver, and are a major component of human skin oils. (Wikipedia) De novo biosynthesis of triglycerides is also known as the phosphatidic acid pathway, and it is mainly associated with the liver and adipose tissue. All membrane-localized enzymes are coloured dark green in the image. First, dihydroxyacetone phosphate (or glycerone phosphate) from glycolysis is used by the cytosolic enzyme glycerol-3-phosphate dehydrogenase [NAD(+)] to synthesize sn-glycerol 3-phosphate. Second, the mitochondrial outer membrane enzyme glycerol-3-phosphate acyltransferase esterifies an acyl-group to the sn-1 position of sn-glycerol 3-phosphate to form 1-acyl-sn-glycerol 3-phosphate (lysophosphatidic acid or LPA). The next three steps are localized to the endoplasmic reticulum membrane. The enzyme 1-acyl-sn-glycerol-3-phosphate acyltransferase converts LPA into phosphatidic acid (1,2-diacyl-sn-glycerol 3-phosphate) by esterifying an acyl-group to the sn-2 position of the glycerol backbone. Next, magnesium-dependent phosphatidate phosphatase catalyzes the conversion of phosphatidic acid into diacylglycerol. Last, the enzyme diacylglycerol O-acyltransferase synthesizes triacylglycerol from diacylglycerol and a fatty acyl-CoA.

## Reactions among these elements
1. Dihydroxyacetone phosphate + NADH => Glycerol 3-phosphate + NAD; catalyst: Glycerol-3-phosphate dehydrogenase [NAD(+)], cytoplasmic (GPD1)
2. Pentadecanoyl-CoA + Glycerol 3-phosphate => Coenzyme A + LysoPA(15:0/0:0); catalyst: Glycerol-3-phosphate acyltransferase (GNPAT), glycerol-3-phosphate acyltransferase
3. LysoPA(15:0/0:0) + Eicosapentaenoyl-CoA => Coenzyme A + PA(15:0/20:5(5Z,8Z,11Z,14Z,17Z)); catalyst: 1-Acyl-sn-glycerol-3-phosphate acyltransferase (AGPAT1)
4. PA(15:0/20:5(5Z,8Z,11Z,14Z,17Z)) + Water => DG(15:0/20:5(5Z,8Z,11Z,14Z,17Z)/0:0) + Phosphate; catalyst: Phosphatidate phosphatase

## Proteins
Glycerol-3-phosphate dehydrogenase [NAD(+)], cytoplasmic (GPD1, Q5EA88)

## Metabolites
Coenzyme A; DG(15:0/20:5(5Z,8Z,11Z,14Z,17Z)/0:0); Dihydroxyacetone phosphate; Eicosapentaenoyl-CoA; Glycerol 3-phosphate; Hydrogen Ion; LysoPA(15:0/0:0); NAD; NADH; PA(15:0/20:5(5Z,8Z,11Z,14Z,17Z)); Pentadecanoyl-CoA; Phosphate; TG(15:0/20:5(5Z,8Z,11Z,14Z,17Z)/16:0); Water

## References
PMID 16305752, PMID 16276094, PMID 11860120, PMID 19393038, PMID 11827942, PMID 12077321

Pathway: De Novo Triacylglycerol Biosynthesis TG(15:0/20:5(5Z,8Z,11Z,14Z,17Z)/16:0) (SMP0151731)